Sulfur metabolism in an organism or community that the file does not name
Subsystem of JX_bin_39_pep (JianfengLiu1/Biohydrogen_GEMs_iMeta), a genome-scale metabolic model of an organism or community that the file does not name. It holds 5 reactions and 1 gene.
The model file names no subsystems; reactions are grouped by the subsystem or pathway that their identifiers have in BiGG, VMH, KEGG or MetaCyc, so a group may be only a fragment of its pathway.

- Adenosine 5'-phosphosulfate + Reduced thioredoxin → AMP + 2 H+ + Sulfite + Oxidized thioredoxin in the cytosol. Adenosine 5'-phosphosulfate reductase; (EC 1.8.4.10), encoded by JX_bin_39_GM000595.
- Oxidized glutathione + Hydrogen sulfide + Sulfite → 2 Reduced glutathione + Thiosulfate in the cytosol. Thiosulfate Reductase (EC 2.8.1.3), no gene assigned.
- Dimethyl sulfone + 2 Reduced FMN + 2 O2 → Formaldehyde + 2 FMN C17H19N4O9P + 2 H2O + 5 H+ + Methanesulfonate in the cytosol. FMNH2 dependent dimethylsulfone monooxygenase, no gene assigned.
- Methanethiol + 3 H2O + 3 NADP+ ⇌ 4 H+ + Methanesulfonate + 3 NADPH in the cytosol. Metanesulfonate reductase  NADPH2 (EC 1.8.2.2), no gene assigned.
- 2 H+ + Adenosine 3',5'-bisphosphate + Sulfate ⇌ H2O + 3'-Phosphoadenylyl sulfate in the cytosol. PAPSSH (EC 3.6.2.2), no gene assigned.